Organism: Homo sapiens
Category: Metabolic

## Description
A triglyceride (TG, triacylglycerol, TAG, or triacylglyceride) is an ester derived from glycerol and three fatty acids. Triglycerides are the main constituents of body fat in humans and other animals, as well as vegetable fat. They are also present in the blood to enable the bidirectional transference of adipose fat and blood glucose from the liver, and are a major component of human skin oils. (Wikipedia) De novo biosynthesis of triglycerides is also known as the phosphatidic acid pathway, and it is mainly associated with the liver and adipose tissue. All membrane-localized enzymes are coloured dark green in the image. First, dihydroxyacetone phosphate (or glycerone phosphate) from glycolysis is used by the cytosolic enzyme glycerol-3-phosphate dehydrogenase [NAD(+)] to synthesize sn-glycerol 3-phosphate. Second, the mitochondrial outer membrane enzyme glycerol-3-phosphate acyltransferase esterifies an acyl-group to the sn-1 position of sn-glycerol 3-phosphate to form 1-acyl-sn-glycerol 3-phosphate (lysophosphatidic acid or LPA). The next three steps are localized to the endoplasmic reticulum membrane. The enzyme 1-acyl-sn-glycerol-3-phosphate acyltransferase converts LPA into phosphatidic acid (1,2-diacyl-sn-glycerol 3-phosphate) by esterifying an acyl-group to the sn-2 position of the glycerol backbone. Next, magnesium-dependent phosphatidate phosphatase catalyzes the conversion of phosphatidic acid into diacylglycerol. Last, the enzyme diacylglycerol O-acyltransferase synthesizes triacylglycerol from diacylglycerol and a fatty acyl-CoA.

## Reactions
1. NADH + Dihydroxyacetone phosphate + Hydrogen Ion => NAD + Glycerol 3-phosphate; catalyst: Glycerol-3-phosphate dehydrogenase [NAD(+)], cytoplasmic (GPD1)
2. Isotetracosanoyl-CoA + Glycerol 3-phosphate => Coenzyme A + LPA(i-24:0/0:0); catalyst: Glycerol-3-phosphate acyltransferase 1, mitochondrial (GPAM)
3. Isononadecanoyl-CoA + LPA(i-24:0/0:0) => Coenzyme A + PA(i-24:0/i-19:0); catalyst: 1-acyl-sn-glycerol-3-phosphate acyltransferase alpha (AGPAT1)
4. PA(i-24:0/i-19:0) + Water => DG(i-24:0/i-19:0/0:0) + Phosphate; catalyst: Phosphatidate phosphatase LPIN1 (LPIN1)
5. Pentadecanoyl-CoA + DG(i-24:0/i-19:0/0:0) => Coenzyme A + TG(i-24:0/i-19:0/15:0); catalyst: Diacylglycerol O-acyltransferase 1 (DGAT1)

## Linked pathways
Glycolysis via Dihydroxyacetone phosphate

## Proteins
Glycerol-3-phosphate acyltransferase 1, mitochondrial (GPAM, Q9HCL2); Glycerol-3-phosphate dehydrogenase [NAD(+)], cytoplasmic (GPD1, P21695); 1-acyl-sn-glycerol-3-phosphate acyltransferase alpha (AGPAT1, Q99943); Diacylglycerol O-acyltransferase 1 (DGAT1, O75907); Phosphatidate phosphatase LPIN1 (LPIN1, Q14693)

## Metabolites
Coenzyme A; DG(i-24:0/i-19:0/0:0); Dihydroxyacetone phosphate; Glycerol 3-phosphate; Hydrogen Ion; Isononadecanoyl-CoA; Isotetracosanoyl-CoA; LPA(i-24:0/0:0); NAD; NADH; PA(i-24:0/i-19:0); Pentadecanoyl-CoA; Phosphate; TG(i-24:0/i-19:0/15:0); Water

## References
PMID 18238778, PMID 21873652, PMID 16214399, PMID 8944226, PMID 24549054, PMID 7772607, PMID 14702039, PMID 17974005

Pathway: De Novo Triacylglycerol Biosynthesis TG(i-24:0/i-19:0/15:0) (SMP0043180, PW044084)